Path2Models BMID000000140662: Riboflavin metabolism
Organism: Clostridium botulinum (strain Langeland / NCTC 10281 / Type F)
11 reactions and 17 genes.
The model assigns no subsystems; reactions are grouped by the KEGG pathway of their KEGG reaction, so a group may be only a fragment of its pathway. Arrows are two-way because the pipeline did not curate directions.

reaction | equation | compartment | EC | gene rule | PMID
ATP:FMN adenylyltransferase | H(+) + ATP + flavin mononucleotide <-> diphosphate(3-) + FAD | intracellular | 2.7.7.2 | CLI_2470 or MetaCyc_GJIE_2439_MONOMER | -
GTP 7,8-8,9-dihydrolase (diphosphate-forming) | 3 H2O + GTP <-> 2 H(+) + diphosphate(3-) + formate + 2,5-diamino-4-hydroxy-6-(5-phosphonatoribosylamino)pyrimidine(3-) | intracellular | 3.5.4.25 | CLI_2920 or MetaCyc_GJIE_2884_MONOMER | -
2,5-Diamino-6-hydroxy-4-(5-phosphoribosylamino)-pyrimidine 2-aminohydrolase | H(+) + H2O + 2,5-diamino-4-hydroxy-6-(5-phosphonatoribosylamino)pyrimidine(3-) <-> NH4(+) + 5-amino-6-(5-phospho-D-ribosylamino)uracil | intracellular | 3.5.4.26 | CLI_2922 or MetaCyc_GJIE_2886_MONOMER | -
5-amino-6-(5-phosphoribitylamino)uracil:NADP+ 1'-oxidoreductase | H(+) + 5-amino-6-(5-phospho-D-ribosylamino)uracil + NADPH <-> 5-amino-6-(5-phospho-D-ribitylamino)uracil + NADP(+) | intracellular | 1.1.1.193 | CLI_2922 or MetaCyc_GJIE_2886_MONOMER | -
R07280 | 5-amino-6-(D-ribitylamino)uracil + phosphate <-> 5-amino-6-(5-phospho-D-ribitylamino)uracil + H2O | intracellular | 3.1.3.- | - | -
FMNH2:NADP+ oxidoreductase | 2 H(+) + flavin mononucleotide + NADPH <-> FMNH2 + NADP(+) | intracellular | 1.5.1.-, 1.5.1.29, 1.5.1.38, 1.5.1.39 | MetaCyc_GJIE_762_MONOMER or MetaCyc_GJIE_1998_MONOMER or MetaCyc_GJIE_3283_MONOMER or MetaCyc_GJIE_3511_MONOMER or MetaCyc_GJIE_3750_MONOMER | -
D-ribulose 5-phosphate formate-lyase (L-3,4-dihydroxybutan-2-one 4-phosphate-forming) | H(+) + 1-deoxy-L-glycero-tetrulose 4-phosphate + formate <-> D-ribulose 5-phosphate(2-) | intracellular | 4.1.99.12 | CLI_2920 or CLI_2975 or MetaCyc_GJIE_2939_MONOMER | -
ATP:riboflavin 5'-phosphotransferase | H(+) + flavin mononucleotide + ADP <-> riboflavin + ATP | intracellular | 2.7.1.26 | CLI_2470 or MetaCyc_GJIE_2439_MONOMER | -
6,7-Dimethyl-8-(1-D-ribityl)lumazine:6,7-dimethyl-8-(1-D-ribityl)lumazine 2,3-butanediyltransferase | H(+) + riboflavin + 5-amino-6-(D-ribitylamino)uracil <-> H(+) + 2 6,7-dimethyl-8-(1-D-ribityl)lumazine | intracellular | 2.5.1.9 | CLI_2921 or MetaCyc_GJIE_2885_MONOMER | -
5-amino-6-(D-ribitylamino)uracil butanedionetransferase | H(+) + 6,7-dimethyl-8-(1-D-ribityl)lumazine + 2 H2O + phosphate <-> H(+) + 1-deoxy-L-glycero-tetrulose 4-phosphate + 5-amino-6-(D-ribitylamino)uracil | intracellular | 2.5.1.78, 2.5.1.9 | CLI_2919 or MetaCyc_GJIE_2883_MONOMER | -
CTP:riboflavin 5'-phosphotransferase | H(+) + CDP + flavin mononucleotide <-> riboflavin + CTP(3-) | intracellular | 2.7.1.161 | CLI_2470 | -